# Metabolic pathways - Alteromonas sp. 76-1 (part 1 of 2)
KEGG pathway alte01100
Organism: Alteromonas sp. 76-1 (Prokaryotes > Bacteria > other Gammaproteobacteria > Alteromonas)
The steps and any description are KEGG's general ones. This genome's genes are matched to them by orthology.
Only part of this genome's gene assignments is listed here.
Class: Pathway map

## Fatty acid biosynthesis, elongation (module M00083, complete in this genome)
(1) Acetyl-[acyl-carrier protein] + Malonyl-[acyl-carrier protein] <=> Acetoacetyl-[acp]. Reaction R04355.
(2) Acetoacetyl-[acp] <=> (3R)-3-Hydroxybutanoyl-[acyl-carrier protein]. (3R)-3-Hydroxybutanoyl-[acyl-carrier protein] + NADP+ <=> Acetoacetyl-[acp] + NADPH + H+ (R04533, EC 1.1.1.100). Catalysed by 3-oxoacyl-[acyl-carrier protein] reductase: ALT761_01652.
(3) (3R)-3-Hydroxybutanoyl-[acyl-carrier protein] <=> But-2-enoyl-[acyl-carrier protein]. (3R)-3-Hydroxybutanoyl-[acyl-carrier protein] <=> But-2-enoyl-[acyl-carrier protein] + H2O (R04428, EC 4.2.1.59). Catalysed by 3-hydroxyacyl-[acyl-carrier protein] dehydratase / trans-2-decenoyl-[acyl-carrier protein] isomerase: ALT761_02042.
(4) But-2-enoyl-[acyl-carrier protein] <=> Butyryl-[acp]. Reaction R04429 or R04430.
(5) Butyryl-[acp] + Malonyl-[acyl-carrier protein] <=> 3-Oxohexanoyl-[acp]. Reaction R04952.
(6) 3-Oxohexanoyl-[acp] <=> (3R)-3-Hydroxyhexanoyl-[acyl-carrier protein]. (3R)-3-Hydroxyhexanoyl-[acyl-carrier protein] + NADP+ <=> 3-Oxohexanoyl-[acp] + NADPH + H+ (R04953, EC 1.1.1.100). Catalysed by 3-oxoacyl-[acyl-carrier protein] reductase: ALT761_01652.
(7) (3R)-3-Hydroxyhexanoyl-[acyl-carrier protein] <=> trans-Hex-2-enoyl-[acp]. (3R)-3-Hydroxyhexanoyl-[acyl-carrier protein] <=> trans-Hex-2-enoyl-[acp] + H2O (R04954, EC 4.2.1.59). Catalysed by 3-hydroxyacyl-[acyl-carrier protein] dehydratase / trans-2-decenoyl-[acyl-carrier protein] isomerase: ALT761_02042.
(8) trans-Hex-2-enoyl-[acp] <=> Hexanoyl-[acp]. Reaction R04955 or R04956.
(9) Hexanoyl-[acp] + Malonyl-[acyl-carrier protein] <=> 3-Oxooctanoyl-[acp]. Reaction R04957.
(10) 3-Oxooctanoyl-[acp] <=> (3R)-3-Hydroxyoctanoyl-[acyl-carrier protein]. (3R)-3-Hydroxyoctanoyl-[acyl-carrier protein] + NADP+ <=> 3-Oxooctanoyl-[acp] + NADPH + H+ (R04536, EC 1.1.1.100). Catalysed by 3-oxoacyl-[acyl-carrier protein] reductase: ALT761_01652.
(11) (3R)-3-Hydroxyoctanoyl-[acyl-carrier protein] <=> trans-Oct-2-enoyl-[acp]. (3R)-3-Hydroxyoctanoyl-[acyl-carrier protein] <=> trans-Oct-2-enoyl-[acp] + H2O (R04537, EC 4.2.1.59). Catalysed by 3-hydroxyacyl-[acyl-carrier protein] dehydratase / trans-2-decenoyl-[acyl-carrier protein] isomerase: ALT761_02042.
(12) trans-Oct-2-enoyl-[acp] <=> Octanoyl-[acp]. Reaction R04958 or R04959.
(13) Octanoyl-[acp] + Malonyl-[acyl-carrier protein] <=> 3-Oxodecanoyl-[acp]. Reaction R04960.
(14) 3-Oxodecanoyl-[acp] <=> (3R)-3-Hydroxydecanoyl-[acyl-carrier protein]. (3R)-3-Hydroxydecanoyl-[acyl-carrier protein] + NADP+ <=> 3-Oxodecanoyl-[acp] + NADPH (R04534, EC 1.1.1.100). Catalysed by 3-oxoacyl-[acyl-carrier protein] reductase: ALT761_01652.
(15) (3R)-3-Hydroxydecanoyl-[acyl-carrier protein] <=> trans-Dec-2-enoyl-[acp]. (3R)-3-Hydroxydecanoyl-[acyl-carrier protein] <=> trans-Dec-2-enoyl-[acp] + H2O (R04535, EC 4.2.1.59). Catalysed by 3-hydroxyacyl-[acyl-carrier protein] dehydratase / trans-2-decenoyl-[acyl-carrier protein] isomerase: ALT761_02042.
(16) trans-Dec-2-enoyl-[acp] <=> Decanoyl-[acp]. Reaction R04961 or R04962.
(17) Decanoyl-[acp] + Malonyl-[acyl-carrier protein] <=> 3-Oxododecanoyl-[acp]. Reaction R04963.
(18) 3-Oxododecanoyl-[acp] <=> (3R)-3-Hydroxydodecanoyl-[acyl-carrier protein]. (3R)-3-Hydroxydodecanoyl-[acyl-carrier protein] + NADP+ <=> 3-Oxododecanoyl-[acp] + NADPH + H+ (R04964, EC 1.1.1.100). Catalysed by 3-oxoacyl-[acyl-carrier protein] reductase: ALT761_01652.
(19) (3R)-3-Hydroxydodecanoyl-[acyl-carrier protein] <=> trans-Dodec-2-enoyl-[acp]. (3R)-3-Hydroxydodecanoyl-[acyl-carrier protein] <=> trans-Dodec-2-enoyl-[acp] + H2O (R04965, EC 4.2.1.59). Catalysed by 3-hydroxyacyl-[acyl-carrier protein] dehydratase / trans-2-decenoyl-[acyl-carrier protein] isomerase: ALT761_02042.
(20) trans-Dodec-2-enoyl-[acp] <=> Dodecanoyl-[acyl-carrier protein]. Reaction R04724 or R04725.
(21) Dodecanoyl-[acyl-carrier protein] + Malonyl-[acyl-carrier protein] <=> 3-Oxotetradecanoyl-[acp]. Reaction R04726.
(22) 3-Oxotetradecanoyl-[acp] <=> (3R)-3-Hydroxytetradecanoyl-[acyl-carrier protein]. (3R)-3-Hydroxytetradecanoyl-[acyl-carrier protein] + NADP+ <=> 3-Oxotetradecanoyl-[acp] + NADPH + H+ (R04566, EC 1.1.1.100). Catalysed by 3-oxoacyl-[acyl-carrier protein] reductase: ALT761_01652.
(23) (3R)-3-Hydroxytetradecanoyl-[acyl-carrier protein] <=> trans-Tetradec-2-enoyl-[acp]. (3R)-3-Hydroxytetradecanoyl-[acyl-carrier protein] <=> trans-Tetradec-2-enoyl-[acp] + H2O (R04568, EC 4.2.1.59). Catalysed by 3-hydroxyacyl-[acyl-carrier protein] dehydratase / trans-2-decenoyl-[acyl-carrier protein] isomerase: ALT761_02042.
(24) trans-Tetradec-2-enoyl-[acp] <=> Tetradecanoyl-[acp]. Reaction R04966 or R04967.
(25) Tetradecanoyl-[acp] + Malonyl-[acyl-carrier protein] <=> 3-Oxohexadecanoyl-[acp]. Reaction R04968.
(26) 3-Oxohexadecanoyl-[acp] <=> (3R)-3-Hydroxypalmitoyl-[acyl-carrier protein]. (3R)-3-Hydroxypalmitoyl-[acyl-carrier protein] + NADP+ <=> 3-Oxohexadecanoyl-[acp] + NADPH + H+ (R04543, EC 1.1.1.100). Catalysed by 3-oxoacyl-[acyl-carrier protein] reductase: ALT761_01652.
(27) (3R)-3-Hydroxypalmitoyl-[acyl-carrier protein] <=> trans-Hexadec-2-enoyl-[acp]. (3R)-3-Hydroxypalmitoyl-[acyl-carrier protein] <=> trans-Hexadec-2-enoyl-[acp] + H2O (R04544, EC 4.2.1.59). Catalysed by 3-hydroxyacyl-[acyl-carrier protein] dehydratase / trans-2-decenoyl-[acyl-carrier protein] isomerase: ALT761_02042.
(28) trans-Hexadec-2-enoyl-[acp] <=> Hexadecanoyl-[acp]. Reaction R04969 or R04970.

## Citrate cycle, first carbon oxidation, oxaloacetate => 2-oxoglutarate (module M00010, complete in this genome)
(1) Oxaloacetate + Acetyl-CoA <=> Citrate. Citrate + CoA <=> Acetyl-CoA + H2O + Oxaloacetate (R00351, EC 2.3.3.1). Catalysed by citrate synthase: ALT761_02155.
(2) Citrate <=> Isocitrate. Citrate <=> cis-Aconitate + H2O (R01325, EC 4.2.1.3). Catalysed by aconitate hydratase 2 / 2-methylisocitrate dehydratase: ALT761_00705. Then: Isocitrate <=> cis-Aconitate + H2O (R01900, EC 4.2.1.3). Catalysed by aconitate hydratase 2 / 2-methylisocitrate dehydratase: ALT761_00705. Alternatively: Citrate <=> Isocitrate (R01324, EC 4.2.1.3). Catalysed by aconitate hydratase 2 / 2-methylisocitrate dehydratase: ALT761_00705.
(3) Isocitrate <=> 2-Oxoglutarate. Isocitrate + NADP+ <=> Oxalosuccinate + NADPH + H+ (R01899, EC 1.1.1.42). Catalysed by isocitrate dehydrogenase: ALT761_01711. Then: Oxalosuccinate <=> 2-Oxoglutarate + CO2 (R00268, EC 1.1.1.42). Catalysed by isocitrate dehydrogenase: ALT761_01711. Alternatively: Isocitrate + NADP+ <=> 2-Oxoglutarate + CO2 + NADPH + H+ (R00267, EC 1.1.1.42). Catalysed by isocitrate dehydrogenase: ALT761_01711.

## Entner-Doudoroff pathway, glucose-6P => glyceraldehyde-3P + pyruvate (module M00008, complete in this genome)
(1) beta-D-Glucose 6-phosphate <=> D-Glucono-1,5-lactone 6-phosphate. Reaction R02736.
(2) D-Glucono-1,5-lactone 6-phosphate <=> 6-Phospho-D-gluconate. Reaction R02035.
(3) 6-Phospho-D-gluconate <=> 2-Dehydro-3-deoxy-6-phospho-D-gluconate. 6-Phospho-D-gluconate <=> 2-Dehydro-3-deoxy-6-phospho-D-gluconate + H2O (R02036, EC 4.2.1.12). Catalysed by phosphogluconate dehydratase: ALT761_02494.
(4) 2-Dehydro-3-deoxy-6-phospho-D-gluconate <=> D-Glyceraldehyde 3-phosphate + Pyruvate (R05605, EC 4.1.2.14). Catalysed by 2-dehydro-3-deoxyphosphogluconate aldolase / (4S)-4-hydroxy-2-oxoglutarate aldolase: ALT761_03433.

## Phosphate acetyltransferase-acetate kinase pathway, acetyl-CoA => acetate (module M00579, complete in this genome)
(1) Acetyl-CoA <=> Acetyl phosphate. Acetyl-CoA + Orthophosphate <=> CoA + Acetyl phosphate (R00230, EC 2.3.1.8). Catalysed by phosphate acetyltransferase: ALT761_01429.
(2) Acetyl phosphate <=> Acetate. ATP + Acetate <=> ADP + Acetyl phosphate (R00315, EC 2.7.2.1). Catalysed by acetate kinase: ALT761_01428.

## Lipoic acid biosynthesis, plants and bacteria, octanoyl-ACP => dihydrolipoyl-E2/H (module M00881, complete in this genome)
(1) Octanoyl-[acp] <=> [Lipoyl-carrier protein E2]-N6-octanoyl-L-lysine. Reaction R12427.
(2) [Lipoyl-carrier protein E2]-N6-octanoyl-L-lysine <=> Enzyme N6-(dihydrolipoyl)lysine. [Lipoyl-carrier protein E2]-N6-octanoyl-L-lysine + [Fe-S] cluster scaffold protein carrying a [4Fe-4S]2+ cluster + 2 S-Adenosyl-L-methionine + 2 Reduced [2Fe-2S] ferredoxin + 8 H+ <=> Enzyme N6-(dihydrolipoyl)lysine + [Fe-S] cluster scaffold protein + 2 Hydrogen sulfide + 4 Fe2+ + 2 L-Methionine + 2 5'-Deoxyadenosine + 2 Oxidized [2Fe-2S] ferredoxin (R12423, EC 2.8.1.8). Catalysed by lipoyl synthase: ALT761_01727.
(3) From the substrate of step 1: Octanoyl-[acp] <=> [Glycine cleavage system H]-N6-octanoyl-L-lysine. Reaction R12428.
(4) [Glycine cleavage system H]-N6-octanoyl-L-lysine <=> Dihydrolipoylprotein. [Glycine cleavage system H]-N6-octanoyl-L-lysine + [Fe-S] cluster scaffold protein carrying a [4Fe-4S]2+ cluster + 2 S-Adenosyl-L-methionine + 2 Reduced [2Fe-2S] ferredoxin + 8 H+ <=> Dihydrolipoylprotein + [Fe-S] cluster scaffold protein + 2 Hydrogen sulfide + 4 Fe2+ + 2 L-Methionine + 2 5'-Deoxyadenosine + 2 Oxidized [2Fe-2S] ferredoxin (R12424, EC 2.8.1.8). Catalysed by lipoyl synthase: ALT761_01727.

## Citrate cycle (TCA cycle, Krebs cycle) (module M00009, partly present)
(1) Acetyl-CoA + Oxaloacetate <=> Citrate. Reaction R00351 (ALT761_02155), as in step 1 of module M00010.
(2) Citrate <=> Isocitrate. Reaction R01325 (ALT761_00705), as in step 2 of module M00010. Then: Reaction R01900 (ALT761_00705), as in step 2 of module M00010. Alternatively: Reaction R01324 (ALT761_00705), as in step 2 of module M00010.
(3) Isocitrate <=> 2-Oxoglutarate. Reaction R01899 (ALT761_01711), as in step 3 of module M00010. Then: Reaction R00268 (ALT761_01711), as in step 3 of module M00010. Alternatively: Reaction R00267 (ALT761_01711), as in step 3 of module M00010.
(4) 2-Oxoglutarate + Enzyme N6-(lipoyl)lysine => [Dihydrolipoyllysine-residue succinyltransferase] S-succinyldihydrolipoyllysine. Reaction R00621 then R03316 or R01700.
(5) [Dihydrolipoyllysine-residue succinyltransferase] S-succinyldihydrolipoyllysine => Succinyl-CoA + Enzyme N6-(dihydrolipoyl)lysine. Reaction R02570.
(6) Enzyme N6-(dihydrolipoyl)lysine <=> Enzyme N6-(lipoyl)lysine. Enzyme N6-(dihydrolipoyl)lysine + NAD+ <=> Enzyme N6-(lipoyl)lysine + NADH + H+ (R07618, EC 1.8.1.4). Catalysed by dihydrolipoyl dehydrogenase: ALT761_03147.
(7) Succinyl-CoA <=> Succinate. Reaction R00405 or R00432 or R00727 or R10343.
(8) Succinate <=> Fumarate. Quinone + Succinate <=> Hydroquinone + Fumarate (R02164, EC 1.3.5.1). Catalysed by succinate dehydrogenase flavoprotein subunit: ALT761_02152; succinate dehydrogenase iron-sulfur subunit: ALT761_02151.
(9) Fumarate <=> (S)-Malate. (S)-Malate <=> Fumarate + H2O (R01082, EC 4.2.1.2). Catalysed by fumarate hydratase, class II: ALT761_03292.
(10) (S)-Malate <=> Oxaloacetate. Reaction R00342 or R00361.

## Semi-phosphorylative Entner-Doudoroff pathway, gluconate => glycerate-3P (module M00308, partly present)
(1) D-Gluconic acid <=> 2-Dehydro-3-deoxy-D-gluconate. Reaction R01538.
(2) 2-Dehydro-3-deoxy-D-gluconate <=> 2-Dehydro-3-deoxy-6-phospho-D-gluconate. ATP + 2-Dehydro-3-deoxy-D-gluconate <=> ADP + 2-Dehydro-3-deoxy-6-phospho-D-gluconate (R01541, EC 2.7.1.45). Catalysed by 2-dehydro-3-deoxygluconokinase: ALT761_03434.
(3) 2-Dehydro-3-deoxy-6-phospho-D-gluconate <=> D-Glyceraldehyde 3-phosphate + Pyruvate. Reaction R05605 (ALT761_03433), as in step 4 of module M00008.
(4) D-Glyceraldehyde 3-phosphate <=> 3-Phospho-D-glyceroyl phosphate. D-Glyceraldehyde 3-phosphate + Orthophosphate + NAD+ <=> 3-Phospho-D-glyceroyl phosphate + NADH + H+ (R01061, EC 1.2.1.12). Catalysed by glyceraldehyde 3-phosphate dehydrogenase (phosphorylating): ALT761_02483, ALT761_02490.
(5) 3-Phospho-D-glyceroyl phosphate <=> 3-Phospho-D-glycerate. Reaction R01512.

## Pentose phosphate pathway, oxidative phase, glucose-6P => ribulose-5P (module M00006, partly present)
(1) beta-D-Glucose 6-phosphate <=> D-Glucono-1,5-lactone 6-phosphate. Reaction R02736 or R10907.
(2) D-Glucono-1,5-lactone 6-phosphate <=> 6-Phospho-D-gluconate. Reaction R02035.
(3) 6-Phospho-D-gluconate <=> D-Ribulose 5-phosphate. 6-Phospho-D-gluconate + NADP+ <=> D-Ribulose 5-phosphate + CO2 + NADPH + H+ (R01528, EC 1.1.1.44). Catalysed by 6-phosphogluconate dehydrogenase: ALT761_02486. Alternatively: 6-Phospho-D-gluconate + NAD+ <=> D-Ribulose 5-phosphate + CO2 + NADH + H+ (R10221, EC 1.1.1.343). Catalysed by 6-phosphogluconate dehydrogenase: ALT761_02486.

## Acylglycerol degradation (module M00098, partly present)
(1) Triacylglycerol <=> 1,2-Diacyl-sn-glycerol. Triacylglycerol + H2O <=> 1,2-Diacyl-sn-glycerol + Fatty acid (R02250, EC 3.1.1.3). Catalysed by TAG lipase / steryl ester hydrolase / phospholipase A2 / LPA acyltransferase: ALT761_02652.
(2) 1,2-Diacyl-sn-glycerol <=> 1-Acylglycerol. 1,2-Diacyl-sn-glycerol + H2O <=> 1-Acylglycerol + Fatty acid (R02687, EC 3.1.1.3). Catalysed by TAG lipase / steryl ester hydrolase / phospholipase A2 / LPA acyltransferase: ALT761_02652.
(3) 1-Acylglycerol <=> Glycerol. Reaction R01351.

## Arginine biosynthesis, ornithine => arginine (module M00844, partly present)
(1) Carbamoyl phosphate + L-Ornithine <=> L-Citrulline. Carbamoyl phosphate + L-Ornithine <=> Orthophosphate + L-Citrulline (R01398, EC 2.1.3.3). Catalysed by ornithine carbamoyltransferase: ALT761_00443.
(2) L-Citrulline + L-Aspartate <=> N-(L-Arginino)succinate. ATP + L-Citrulline + L-Aspartate <=> AMP + Diphosphate + N-(L-Arginino)succinate (R01954, EC 6.3.4.5). Catalysed by argininosuccinate synthase: ALT761_00442.
(3) N-(L-Arginino)succinate <=> L-Arginine + Fumarate. Reaction R01086.

## Further reactions
- Palmitoyl-CoA <=> trans-Hexadec-2-enoyl-CoA. Palmitoyl-CoA + FAD <=> trans-Hexadec-2-enoyl-CoA + FADH2 (R01279, EC 1.3.8.7). Catalysed by acyl-CoA dehydrogenase: ALT761_02352.
- Tetradecanoyl-CoA <=> trans-Tetradec-2-enoyl-CoA. Tetradecanoyl-CoA + FAD <=> trans-Tetradec-2-enoyl-CoA + FADH2 (R03990, EC 1.3.8.7). Catalysed by acyl-CoA dehydrogenase: ALT761_02352.
- Lauroyl-CoA <=> 2-trans-Dodecenoyl-CoA. Lauroyl-CoA + FAD <=> 2-trans-Dodecenoyl-CoA + FADH2 (R03857, EC 1.3.8.7). Catalysed by acyl-CoA dehydrogenase: ALT761_02352.
- Decanoyl-CoA <=> trans-Dec-2-enoyl-CoA. Decanoyl-CoA + FAD <=> trans-Dec-2-enoyl-CoA + FADH2 (R04754, EC 1.3.8.7). Catalysed by acyl-CoA dehydrogenase: ALT761_02352.
- Octanoyl-CoA <=> trans-Oct-2-enoyl-CoA. Octanoyl-CoA + FAD <=> trans-Oct-2-enoyl-CoA + FADH2 (R03777, EC 1.3.8.7). Catalysed by acyl-CoA dehydrogenase: ALT761_02352.
- Hexanoyl-CoA <=> trans-Hex-2-enoyl-CoA. Hexanoyl-CoA + FAD <=> trans-Hex-2-enoyl-CoA + FADH2 (R04751, EC 1.3.8.7). Catalysed by acyl-CoA dehydrogenase: ALT761_02352.
- Butanoyl-CoA <=> Crotonoyl-CoA. Butanoyl-CoA + FAD <=> FADH2 + Crotonoyl-CoA (R01175, EC 1.3.8.7). Catalysed by acyl-CoA dehydrogenase: ALT761_02352.
- D-Ribose 5-phosphate <=> D-Ribulose 5-phosphate (R01056, EC 5.3.1.6). Catalysed by ribose 5-phosphate isomerase A: ALT761_03134.
- 7,8-Dihydroneopterin 3'-triphosphate <=> 7,8-Dihydroneopterin. 7,8-Dihydroneopterin 3'-triphosphate + 3 H2O <=> 7,8-Dihydroneopterin + 3 Orthophosphate (R04620, EC 3.1.3.1). Catalysed by alkaline phosphatase: ALT761_02592.
- 7,8-Dihydroneopterin 3'-triphosphate <=> Dihydroneopterin phosphate. 7,8-Dihydroneopterin 3'-triphosphate + H2O <=> Dihydroneopterin phosphate + Diphosphate (R04638, EC 3.6.1.67). Catalysed by dihydroneopterin triphosphate diphosphatase: ALT761_01279.
- Uroporphyrinogen III <=> Precorrin 2. 2 S-Adenosyl-L-methionine + Uroporphyrinogen III <=> 2 S-Adenosyl-L-homocysteine + Precorrin 2 (R03194, EC 2.1.1.107). Catalysed by uroporphyrin-III C-methyltransferase: ALT761_00641.
- 5'-Phosphoribosyl-N-formylglycinamide <=> 2-(Formamido)-N1-(5'-phosphoribosyl)acetamidine. ATP + 5'-Phosphoribosyl-N-formylglycinamide + L-Glutamine + H2O <=> ADP + Orthophosphate + 2-(Formamido)-N1-(5'-phosphoribosyl)acetamidine + L-Glutamate (R04463, EC 6.3.5.3). Catalysed by phosphoribosylformylglycinamidine synthase: ALT761_00979.
- Pyruvate <=> (S)-2-Acetolactate. (S)-2-Acetolactate + CO2 <=> 2 Pyruvate (R00226, EC 2.2.1.6). Catalysed by acetolactate synthase I/II/III large subunit: ALT761_00474, ALT761_03786.
- (R)-2,3-Dihydroxy-3-methylbutanoate <=> 3-Methyl-2-oxobutanoic acid. (R)-2,3-Dihydroxy-3-methylbutanoate <=> 3-Methyl-2-oxobutanoic acid + H2O (R04441, EC 4.2.1.9). Catalysed by dihydroxy-acid dehydratase: ALT761_04039.
- 2-Oxobutanoate <=> (S)-2-Aceto-2-hydroxybutanoate. Pyruvate + 2-Oxobutanoate <=> (S)-2-Aceto-2-hydroxybutanoate + CO2 (R08648, EC 2.2.1.6). Catalysed by acetolactate synthase I/II/III large subunit: ALT761_00474, ALT761_03786.
- (R)-2,3-Dihydroxy-3-methylpentanoate <=> (S)-3-Methyl-2-oxopentanoic acid. (R)-2,3-Dihydroxy-3-methylpentanoate <=> (S)-3-Methyl-2-oxopentanoic acid + H2O (R05070, EC 4.2.1.9). Catalysed by dihydroxy-acid dehydratase: ALT761_04039.
- 3-Phospho-D-glycerate <=> 2-Phospho-D-glycerate. 2-Phospho-D-glycerate <=> 3-Phospho-D-glycerate (R01518, EC 5.4.2.11). Catalysed by 2,3-bisphosphoglycerate-dependent phosphoglycerate mutase: ALT761_00361.
- L-Lysine <=> D-Lysine (R00460, EC 5.1.1.10). Catalysed by amino-acid racemase: ALT761_04016.
- 5-(5-Phospho-D-ribosylaminoformimino)-1-(5-phosphoribosyl)-imidazole-4-carboxamide <=> N-(5'-Phospho-D-1'-ribulosylformimino)-5-amino-1-(5''-phospho-D-ribosyl)-4-imidazolecarboxamide (R04640, EC 5.3.1.16). Catalysed by phosphoribosylformimino-5-aminoimidazole carboxamide ribotide isomerase: ALT761_02691.
- Glycine <=> Ammonia. Glycine + Tetrahydrofolate + NAD+ <=> 5,10-Methylenetetrahydrofolate + Ammonia + CO2 + NADH + H+ (R01221, EC 1.4.1.27). Catalysed by dihydrolipoyl dehydrogenase: ALT761_03147.
- 3-Ketoglutaryl-[acp] methyl ester <=> 3-Hydroxyglutaryl-[acp] methyl ester. 3-Ketoglutaryl-[acp] methyl ester + NADPH + H+ <=> 3-Hydroxyglutaryl-[acp] methyl ester + NADP+ (R10116, EC 1.1.1.100). Catalysed by 3-oxoacyl-[acyl-carrier protein] reductase: ALT761_01652.
- 3-Ketopimeloyl-[acp] methyl ester <=> 3-Hydroxypimeloyl-[acp] methyl ester. 3-Ketopimeloyl-[acp] methyl ester + NADPH + H+ <=> 3-Hydroxypimeloyl-[acp] methyl ester + NADP+ (R10120, EC 1.1.1.100). Catalysed by 3-oxoacyl-[acyl-carrier protein] reductase: ALT761_01652.
- 2-Polyprenyl-6-methoxyphenol <=> 2-Methoxy-6-all-trans-polyprenyl-1,4-benzoquinol. 2-Polyprenyl-6-methoxyphenol + Oxygen <=> 2-Methoxy-6-all-trans-polyprenyl-1,4-benzoquinol + H2O (R12658, EC 1.14.13.-). Catalysed by 2-octaprenyl-6-methoxyphenol hydroxylase: ALT761_03126.
- L-Homoserine <=> O-Succinyl-L-homoserine. Succinyl-CoA + L-Homoserine <=> CoA + O-Succinyl-L-homoserine (R01777, EC 2.3.1.46). Catalysed by homoserine O-acetyltransferase/O-succinyltransferase: ALT761_01405.
- L-Cystathionine <=> L-Homocysteine. L-Cystathionine + H2O <=> L-Homocysteine + Ammonia + Pyruvate (R01286, EC 4.4.1.13). Catalysed by cysteine-S-conjugate beta-lyase: ALT761_01949.
- L-Homocysteine <=> L-Methionine. 5-Methyltetrahydropteroyltri-L-glutamate + L-Homocysteine <=> Tetrahydropteroyltri-L-glutamate + L-Methionine (R04405, EC 2.1.1.14). Catalysed by 5-methyltetrahydropteroyltriglutamate--homocysteine methyltransferase: ALT761_01774.
- Adenosyl cobyrinate hexaamide <=> Adenosyl cobinamide. ATP + Adenosyl cobyrinate hexaamide + (R)-1-Aminopropan-2-ol <=> ADP + Orthophosphate + Adenosyl cobinamide (R07302, EC 6.3.1.10). Catalysed by adenosylcobinamide-phosphate synthase: ALT761_03274.
- Adenosyl cobyrinate hexaamide <=> Adenosyl cobinamide phosphate. Adenosyl cobyrinate hexaamide + D-1-Aminopropan-2-ol O-phosphate + ATP <=> Adenosyl cobinamide phosphate + ADP + Orthophosphate (R06529, EC 6.3.1.10). Catalysed by adenosylcobinamide-phosphate synthase: ALT761_03274.
- 2-Methylcitrate <=> 2-Methyl-trans-aconitate. 2-Methylcitrate <=> 2-Methyl-trans-aconitate + H2O (R11263, EC 4.2.1.117). Catalysed by 2-methylcitrate dehydratase (2-methyl-trans-aconitate forming): ALT761_03261.
- (Z)-But-2-ene-1,2,3-tricarboxylate <=> (2S,3R)-3-Hydroxybutane-1,2,3-tricarboxylate. (2S,3R)-3-Hydroxybutane-1,2,3-tricarboxylate <=> (Z)-But-2-ene-1,2,3-tricarboxylate + H2O (R04425, EC 4.2.1.99). Catalysed by aconitate hydratase 2 / 2-methylisocitrate dehydratase: ALT761_00705.
- 3-Methylbutanoyl-CoA <=> 3-Methylcrotonyl-CoA. 3-Methylbutanoyl-CoA + FAD <=> 3-Methylcrotonyl-CoA + FADH2 (R04095, EC 1.3.8.7). Catalysed by acyl-CoA dehydrogenase: ALT761_02352.
- (S)-3-Hydroxy-3-methylglutaryl-CoA <=> Acetoacetate. (S)-3-Hydroxy-3-methylglutaryl-CoA <=> Acetyl-CoA + Acetoacetate (R01360, EC 4.1.3.4). Catalysed by hydroxymethylglutaryl-CoA lyase: ALT761_01592.
- D-Mannose 1-phosphate <=> GDP-mannose. GTP + D-Mannose 1-phosphate <=> Diphosphate + GDP-mannose (R00885, EC 2.7.7.13). Catalysed by mannose-1-phosphate guanylyltransferase: ALT761_03625.
- Pyruvate <=> L-Alanine. L-Alanine + 2-Oxoglutarate <=> Pyruvate + L-Glutamate (R00258, EC 2.6.1.2). Catalysed by alanine-synthesizing transaminase: ALT761_01788.
- N-Acetyl-L-glutamate <=> N-Acetyl-L-glutamate 5-phosphate. ATP + N-Acetyl-L-glutamate <=> ADP + N-Acetyl-L-glutamate 5-phosphate (R02649, EC 2.7.2.8). Catalysed by acetylglutamate kinase: ALT761_00444.
- N-Acetyl-L-glutamate 5-phosphate <=> N-Acetyl-L-glutamate 5-semialdehyde. N-Acetyl-L-glutamate 5-semialdehyde + Orthophosphate + NADP+ <=> N-Acetyl-L-glutamate 5-phosphate + NADPH + H+ (R03443, EC 1.2.1.38). Catalysed by N-acetyl-gamma-glutamyl-phosphate reductase: ALT761_00445.
- Indoleglycerol phosphate <=> Indole. Indoleglycerol phosphate <=> Indole + D-Glyceraldehyde 3-phosphate (R02340, EC 4.2.1.20). Catalysed by tryptophan synthase beta chain: ALT761_01383.
- Phosphoenolpyruvate + D-Erythrose 4-phosphate <=> 2-Dehydro-3-deoxy-D-arabino-heptonate 7-phosphate. Phosphoenolpyruvate + D-Erythrose 4-phosphate + H2O <=> 2-Dehydro-3-deoxy-D-arabino-heptonate 7-phosphate + Orthophosphate (R01826, EC 2.5.1.54). Catalysed by 3-deoxy-7-phosphoheptulonate synthase: ALT761_01349.
- 2-Dehydro-3-deoxy-D-arabino-heptonate 7-phosphate <=> 3-Dehydroquinate. 2-Dehydro-3-deoxy-D-arabino-heptonate 7-phosphate <=> 3-Dehydroquinate + Orthophosphate (R03083, EC 4.2.3.4). Catalysed by 3-dehydroquinate synthase: ALT761_00424.
- 3-Dehydroquinate <=> 3-Dehydroshikimate. 3-Dehydroquinate <=> 3-Dehydroshikimate + H2O (R03084, EC 4.2.1.10). Catalysed by 3-dehydroquinate dehydratase II: ALT761_03946.
- Thiamin monophosphate <=> Thiamine. Thiamin monophosphate + H2O <=> Thiamine + Orthophosphate (R02135, EC 3.1.3.1). Catalysed by alkaline phosphatase: ALT761_02592.
- Carbamoyl phosphate <=> N-Carbamoyl-L-aspartate. Carbamoyl phosphate + L-Aspartate <=> Orthophosphate + N-Carbamoyl-L-aspartate (R01397, EC 2.1.3.2). Catalysed by aspartate carbamoyltransferase catalytic subunit: ALT761_00402.
